One subsystem of C_bolteae (behzadk/ParaGEM), a genome-scale metabolic model of an organism or community that the file does not name: 32 reactions and 19 genes.
The model file names no subsystems; reactions are grouped by the subsystem or pathway that their identifiers have in BiGG, VMH, KEGG or MetaCyc, so a group may be only a fragment of its pathway.

1. Chloride transport out via proton antiport (2:1) (periplasm)
   H+ [cytosol] + 2 Chloride [periplasm] -> 2 Chloride [cytosol] + H+ [periplasm]
   Genes: EDP16751_1

2. Copper transport in via permease (no H+)
   Cu2+ [periplasm] -> Cu2+ [cytosol]
   Genes: EDP17723_1

3. Fe-enterobactin transport via ABC system (periplasm), EC 3.6.3.34
   ATP [cytosol] + H2O [cytosol] + Fe-enterobactin [periplasm] -> ADP [cytosol] + Fe-enterobactin [cytosol] + H+ [cytosol] + Phosphate [cytosol]

4. Fe-enterobactin reduction (Fe(III)-unloading)
   2 Fe-enterobactin + Reduced riboflavin -> 2 Enterochelin + 2 Fe2+ + 2 H+ + Riboflavin  (cytosol)

5. Iron (Fe+2) transport out via proton antiport (periplasm)
   Fe2+ [cytosol] + H+ [periplasm] -> H+ [cytosol] + Fe2+ [periplasm]
   Genes: EDP19305_1

6. Iron (II) transport via ABC system (periplasm)
   ATP [cytosol] + H2O [cytosol] + Fe2+ [periplasm] -> ADP [cytosol] + Fe2+ [cytosol] + H+ [cytosol] + Phosphate [cytosol]
   Genes: EDP12811_1 or EDP19546_1

7. Iron (+2) transport in via permease (no H+)
   Fe2+ [periplasm] -> Fe2+ [cytosol]
   Genes: EDP17723_1

8. Enterochelin transport (secretion periplasm)
   Enterochelin [periplasm] + H+ [periplasm] -> H+ [cytosol] + Enterochelin [extracellular space]

9. Potassium ABC transporter (periplasm), EC 3.6.3.12
   ATP [cytosol] + H2O [cytosol] + Potassium [periplasm] -> ADP [cytosol] + H+ [cytosol] + Potassium [cytosol] + Phosphate [cytosol]
   Genes: EDP19578_1 and EDP19579_1 and EDP19580_1

10. Potassium transport in via proton symport (periplasm)
   H+ [periplasm] + Potassium [periplasm] -> H+ [cytosol] + Potassium [cytosol]
   Genes: EDP15671_1

11. Magnesium (Mg+2) ABC transporter (ubtake, periplasm), EC 3.6.3.2
   ATP [cytosol] + H2O [cytosol] + Magnesium [periplasm] -> ADP [cytosol] + H+ [cytosol] + Magnesium [cytosol] + Phosphate [cytosol]
   Genes: EDP15264_1 or EDP17544_1 or EDP17547_1 or EDP19016_1

12. Nitrious oxide transport (diffusion)
   Nitrous oxide [periplasm] <-> Nitrous oxide [cytosol]
   Genes: none (spontaneous)

13. Ammonia reversible transport (periplasm)
   Ammonium [periplasm] <-> Ammonium [cytosol]
   Genes: none (spontaneous)

14. Nitrite transport in via proton symport, reversible (periplasm)
   H+ [periplasm] + Nitrite [periplasm] <-> H+ [cytosol] + Nitrite [cytosol]

15. Phosphate reversible transport via symport (periplasm)
   H+ [periplasm] + Phosphate [periplasm] <-> H+ [cytosol] + Phosphate [cytosol]
   Genes: EDP19533_1

16. Salmochelin S4 Fe III transport via ABC system periplasm
   ATP [cytosol] + H2O [cytosol] + Salmochelin-S4-Fe-III [periplasm] -> ADP [cytosol] + H+ [cytosol] + Phosphate [cytosol] + Salmochelin-S4-Fe-III [cytosol]

17. Salmochelin S4 Fe III reduction Fe III unloading
   Reduced riboflavin + 2 Salmochelin-S4-Fe-III -> 2 Fe2+ + 2 H+ + Riboflavin + 2 Salmochelin-S4  (cytosol)

18. Salmochelin S4 transport secretion periplasm
   H+ [periplasm] + Salmochelin-S4 [periplasm] -> H+ [cytosol] + Salmochelin-S4 [extracellular space]

19. Sulfate transport in via proton symport (periplasm to cytoplasm)
   H+ [periplasm] + Sulfate [periplasm] -> H+ [cytosol] + Sulfate [cytosol]
   Genes: EDP15035_1

20. Cadmium (Cd+2) transport out via proton antiport (periplasm)
   Cadmium [cytosol] + H+ [periplasm] -> H+ [cytosol] + Cadmium [periplasm]
   Genes: EDP19305_1

21. Cadmium (+2) transport in via permease (no H+)
   Cadmium [periplasm] -> Cadmium [cytosol]
   Genes: EDP17723_1

22. Cobalt (Co+2) transport out via proton antiport (periplasm)
   Co2+ [cytosol] + H+ [periplasm] -> H+ [cytosol] + Co2+ [periplasm]
   Genes: EDP19305_1

23. Cobalt transport in via permease (no H+)
   Co2+ [periplasm] -> Co2+ [cytosol]
   Genes: EDP17723_1

24. Manganese (Mn+2) transport out via proton antiport (periplasm)
   Mn2+ [cytosol] + H+ [periplasm] -> H+ [cytosol] + Mn2+ [periplasm]
   Genes: EDP19305_1

25. Manganese transport in via permease (no H+)
   Mn2+ [periplasm] -> Mn2+ [cytosol]
   Genes: EDP17723_1

26. Manganese Mn2 transport via ABC system periplasm, EC 3.6.3.35
   ATP [cytosol] + H2O [cytosol] + Mn2+ [periplasm] -> ADP [cytosol] + H+ [cytosol] + Mn2+ [cytosol] + Phosphate [cytosol]
   Genes: EDP13434_1 and EDP13435_1 and EDP13436_1

27. Nickle (Ni+2) transport out via proton antiport (periplasm)
   Nickel [cytosol] + H+ [periplasm] -> H+ [cytosol] + Nickel [periplasm]
   Genes: EDP19305_1

28. Nickel transport via ABC system (uptake, periplasm), EC 3.6.3.24
   ATP [cytosol] + H2O [cytosol] + Nickel [periplasm] -> ADP [cytosol] + H+ [cytosol] + Nickel [cytosol] + Phosphate [cytosol]
   Genes: EDP17544_1

29. Zinc (Zn+2) ABC transporter, efflux (periplasm), EC 3.6.3.5
   ATP [cytosol] + H2O [cytosol] + Zinc [cytosol] -> ADP [cytosol] + H+ [cytosol] + Phosphate [cytosol] + Zinc [periplasm]
   Genes: EDP18068_1

30. Zinc transport in via permease (no H+)
   Zinc [periplasm] -> Zinc [cytosol]
   Genes: EDP17723_1

31. Zinc (Zn+2) transport out via proton antiport (periplasm)
   Zinc [cytosol] + H+ [periplasm] -> H+ [cytosol] + Zinc [periplasm]
   Genes: EDP19305_1

32. Zinc (Zn+2) transport via ABC system (periplasm), EC 3.6.3.5
   ATP [cytosol] + H2O [cytosol] + Zinc [periplasm] -> ADP [cytosol] + H+ [cytosol] + Phosphate [cytosol] + Zinc [cytosol]
   Genes: EDP13434_1 and EDP13435_1 and EDP13436_1

Subsystem: Inorganic Ion Transport and Metabolism